One subsystem of KBase model GCF_000196535.1, a genome-scale metabolic model of Mobiluncus curtisii ATCC 43063: 3 reactions and 4 genes.
The model file names no subsystems; reactions are grouped by the subsystem or pathway that their identifiers have in BiGG, VMH, KEGG or MetaCyc, so a group may be only a fragment of its pathway.

1. propanoyl-CoA:formate C-propanoyltransferase, EC 2.3.1.-, 2.3.1.54
   CoA + 2-Oxobutyrate ⇌ Formate + Propionyl-CoA  (cytosol)
   Genes: grcA2 [HMPREF0573_RS01455] and HMPREF0573_RS01460

2. propanoyl-CoA:phosphate propanoyltransferase, EC 2.3.1.-, 2.3.1.222, 2.3.1.8
   Phosphate + Propionyl-CoA ⇌ CoA + Propionyl phosphate  (cytosol)
   Genes: pta [HMPREF0573_RS01110]

3. ATP:propanoate phosphotransferase, EC 2.7.2.1, 2.7.2.15
   ATP + Propionate ⇌ ADP + Propionyl phosphate  (cytosol)
   Genes: HMPREF0573_RS01115

Subsystem: Propanoate metabolism